m9-EX_fru_e10.0Context_Model (extrevaro/e-merlin): Tyrosine, Tryptophan, and Phenylalanine Metabolism
Organism: Escherichia coli str. K-12 substr. MG1655
20 reactions and 23 genes.
The model file names no subsystems; reactions are grouped by the subsystem or pathway that their identifiers have in BiGG, VMH, KEGG or MetaCyc, so a group may be only a fragment of its pathway.

- D-Erythrose 4-phosphate + H2O + Phosphoenolpyruvate → 2-Dehydro-3-deoxy-D-arabino-heptonate 7-phosphate + Phosphate in the cytosol. 3-deoxy-D-arabino-heptulosonate 7-phosphate synthetase (EC 2.5.1.54), encoded by aroG [b0754] or aroH [b1704] or aroF [b2601].
- 2-Dehydro-3-deoxy-D-arabino-heptonate 7-phosphate → 3-Dehydroquinate + Phosphate in the cytosol. 3-dehydroquinate synthase (EC 4.2.3.4), encoded by aroB [b3389].
- 3-Dehydroquinate → 3-Dehydroshikimate + H2O in the cytosol. 3-dehydroquinate dehydratase, irreversible (EC 4.2.1.10), encoded by aroD [b1693].
- 3-Dehydroshikimate + H+ + Nicotinamide adenine dinucleotide phosphate - reduced ⇌ Nicotinamide adenine dinucleotide phosphate + Shikimate in the cytosol. Shikimate dehydrogenase (EC 1.1.1.25, 1.1.1.282), encoded by ydiB [b1692] or aroE [b3281].
- ATP C10H12N5O13P3 + Shikimate → ADP C10H12N5O10P2 + H+ + Shikimate 5-phosphate in the cytosol. Shikimate kinase (EC 2.7.1.71), encoded by aroL [b0388] or aroK [b3390].
- Phosphoenolpyruvate + Shikimate 5-phosphate ⇌ 5-O-(1-Carboxyvinyl)-3-phosphoshikimate + Phosphate in the cytosol. 3-phosphoshikimate 1-carboxyvinyltransferase (EC 2.5.1.19), encoded by aroA [b0908].
- 5-O-(1-Carboxyvinyl)-3-phosphoshikimate → Chorismate + Phosphate in the cytosol. Chorismate synthase (EC 4.2.3.5), encoded by aroC [b2329].
- Chorismate + L-Glutamine → Anthranilate + L-Glutamate + H+ + Pyruvate in the cytosol. Anthranilate synthase (EC 4.1.3.27), encoded by trpD [b1263] and trpE [b1264].
- Anthranilate + 5-Phospho-alpha-D-ribose 1-diphosphate → Diphosphate + N-(5-Phospho-D-ribosyl)anthranilate in the cytosol. Anthranilate phosphoribosyltransferase (EC 2.4.2.18), encoded by trpD [b1263].
- N-(5-Phospho-D-ribosyl)anthranilate → 1-(2-Carboxyphenylamino)-1-deoxy-D-ribulose 5-phosphate in the cytosol. Phosphoribosylanthranilate isomerase (irreversible) (EC 5.3.1.24), encoded by trpC [b1262].
- 1-(2-Carboxyphenylamino)-1-deoxy-D-ribulose 5-phosphate + H+ → C'-(3-Indolyl)-glycerol 3-phosphate + CO2 + H2O in the cytosol. Indole-3-glycerol-phosphate synthase (EC 4.1.1.48), encoded by trpC [b1262].
- C'-(3-Indolyl)-glycerol 3-phosphate → Glyceraldehyde 3-phosphate + Indole in the cytosol. Tryptophan synthase (indoleglycerol phosphate) (EC 4.1.2.8, 4.2.1.20), encoded by trpA [b1260] and trpB [b1261].
- H2O + L-Tryptophan ⇌ Indole + Ammonium + Pyruvate in the cytosol. Tryptophanase (L-tryptophan) (EC 4.1.99.1), encoded by tnaA [b3708].
- 2-Oxoglutarate + L-Phenylalanine ⇌ L-Glutamate + Phenylpyruvate in the cytosol. Phenylalanine transaminase (EC 2.6.1.1, 2.6.1.5, 2.6.1.57), encoded by aspC [b0928] or ilvE [b3770] or tyrB [b4054].
- 2-Oxoglutarate + L-Tyrosine ⇌ 3-(4-Hydroxyphenyl)pyruvate + L-Glutamate in the cytosol. Tyrosine transaminase (EC 2.6.1.1, 2.6.1.5, 2.6.1.57), encoded by aspC [b0928] or tyrB [b4054].
- Chorismate → Prephenate in the cytosol. Chorismate mutase (EC 5.4.99.5), encoded by pheA [b2599] or tyrA [b2600].
- Nicotinamide adenine dinucleotide + Prephenate → 3-(4-Hydroxyphenyl)pyruvate + CO2 + Nicotinamide adenine dinucleotide - reduced in the cytosol. Prephenate dehydrogenase (EC 1.3.1.12), encoded by tyrA [b2600].
- H+ + Prephenate → CO2 + H2O + Phenylpyruvate in the cytosol. Prephenate dehydratase (EC 4.2.1.51, 4.2.1.91), encoded by pheA [b2599].
- Nicotinamide adenine dinucleotide + Quinate ⇌ 3-Dehydroquinate + 2 H+ + Nicotinamide adenine dinucleotide - reduced in the cytosol. Quinate dehydrogenase (EC 1.1.1.24, 1.1.1.282), encoded by ydiB [b1692].
- H2O + Phosphotyrosine → Phosphate + L-Tyrosine in the periplasm. Phospho-L-tyrosine phosphatase (periplasmic), encoded by aphA [b4055].